One subsystem of Path2Models BMID000000140969, a genome-scale metabolic model of Desulfitobacterium hafniense (strain Y51): 9 reactions and 11 genes.
The model assigns no subsystems; reactions are grouped by the KEGG pathway of their KEGG reaction, so a group may be only a fragment of its pathway. Arrows are two-way because the pipeline did not curate directions.

1. ATP:(R)-glycerate 3-phosphotransferase, EC 2.7.1.31
   H(+) + 3-phospho-D-glycerate + ADP <=> D-glycerate + ATP  (intracellular)
   Genes: DSY2120
   KEGG R01514

2. D-Glyceraldehyde:NAD+ oxidoreductase, EC 1.2.1.3
   H2O + D-glyceraldehyde + NAD(+) <=> 2 H(+) + NADH(2-) + D-glycerate  (intracellular)
   Genes: DSY1102
   KEGG R01752

3. UDPglucose:1,2-diacylglycerol 3-D-glucosyltransferase, EC 2.4.1.157
   H(+) + UDP + 3-D-Glucosyl-1,2-diacylglycerol <=> UDP-D-glucose(2-) + 1,2-diacyl-sn-glycerol  (intracellular)
   Genes: DSY3206
   KEGG R02689

4. ATP:1,2-diacylglycerol 3-phosphotransferase, EC 2.7.1.107
   H(+) + a 1,2-diacylglycerol-3-phosphate + ADP <=> ATP + 1,2-diacyl-sn-glycerol  (intracellular)
   Genes: DSY3108
   KEGG R02240

5. 1,2-diacyl-sn-glycerol 3-phosphate phosphohydrolase, EC 3.1.3.4, 3.1.3.81
   1,2-diacyl-sn-glycerol + phosphate <=> a 1,2-diacylglycerol-3-phosphate + H2O  (intracellular)
   Genes: DSY3108
   KEGG R02239

6. acyl-CoA:1-acyl-sn-glycerol-3-phosphate 2-O-acyltransferase, EC 2.3.1.51
   a 1,2-diacylglycerol-3-phosphate + CoA <=> 1-acyl-sn-glycerol 3-phosphate + acyl-CoA  (intracellular)
   Genes: DSY2256 or MetaCyc_GHT5_2317_MONOMER
   KEGG R02241

7. acyl-CoA:sn-glycerol-3-phosphate 1-O-acyltransferase, EC 2.3.1.15
   CoA + 1-acyl-sn-glycerol 3-phosphate <=> acyl-CoA + sn-glycerol 3-phosphate(2-)  (intracellular)
   Genes: DSY1287 or DSY2250 or DSY2664 or MetaCyc_GHT5_2728_MONOMER
   KEGG R00851

8. ATP:glycerol 3-phosphotransferase, EC 2.7.1.30
   H(+) + sn-glycerol 3-phosphate(2-) + ADP <=> ATP + alditol  (intracellular)
   Genes: DSY4810
   KEGG R00847

9. sn-glycerol-3-phosphate phosphohydrolase, EC 3.1.3.21
   H2O + sn-glycerol 3-phosphate(2-) <=> alditol + phosphate  (intracellular)
   Genes: DSY4810
   KEGG R00841

Genes: DSY2120, DSY3206, DSY2256, MetaCyc_GHT5_2317_MONOMER, DSY1287, DSY2250, DSY2664, MetaCyc_GHT5_2728_MONOMER, DSY4810, DSY1102, DSY3108

Subsystem: Glycerolipid metabolism